Alanine and aspartate metabolism in Homo sapiens
Subsystem of Model Exported from COBRA Toolbox (Bhagyasri20/Bhagya-sri_projects), a genome-scale metabolic model of Homo sapiens. It holds 9 reactions and 10 genes.

- L-Alanine + Glyoxylate => Pyruvate + Glycine in the mitochondrion. Alanine-Glyoxylate Transaminase (Irreversible), Mitochondrial (EC 2.6.1.44), encoded by AGXT2 or ETNPPL. PMID 15240345, 9038835, 9783918.
- H2O + L-Asparagine => L-Aspartate + Ammonium in the mitochondrion. L-Asparaginase, Mitochondrial (EC 3.5.1.1), encoded by ASRGL1. PMID 11984834.
- 2-Oxoglutarate + L-Aspartate <=> L-Glutamate + Oxaloacetate in the mitochondrion. Aspartate Transaminase (EC 2.6.1.1), encoded by GOT2. PMID 6930651.
- L-Alanine <=> D-Alanine in the cytoplasm. Alanine Racemase (EC 5.1.1.1), encoded by PLPBP.
- ATP + L-Aspartate + L-Citrulline => H+ + AMP + Diphosphate + L-Arginosuccinic Acid in the cytoplasm. Argininosuccinate Synthase (EC 6.3.4.5), encoded by ASS1 or ASS1.
- L-Arginosuccinic Acid <=> Fumarate + L-Arginine in the cytoplasm. Argininosuccinate Lyase (EC 4.3.2.1), encoded by ASL. PMID 11747432, 12408190, 3463959.
- H2O + ATP + L-Aspartate + L-Glutamine => H+ + L-Glutamate + AMP + Diphosphate + L-Asparagine in the cytoplasm. Asparagine Synthase (Glutamine-Hydrolysing) (EC 6.3.5.4), encoded by ASNS or ASNS or ASNS. PMID 2564390, 2886907.
- H2O + L-Asparagine => Ammonium + L-Aspartate in the cytoplasm. L-Asparagine Amidohydrolase / Cyanoamino Acid Metabolism / Nitrogen Metabolism Ec:3.5.1.1 Ec:3.5.1.38, encoded by ASPG. PMID 4311065, 4894450.
- 2-Oxoglutarate + L-Aspartate <=> L-Glutamate + Oxaloacetate in the cytoplasm. Aspartate Transaminase (EC 2.6.1.1), encoded by GOT1. PMID 2225456, 6930651.